Arginine biosynthesis in Rhodotorula toruloides
Subsystem of matlab_r5 (LabFisUFV/lista-GEM), a genome-scale metabolic model of Rhodotorula toruloides. It holds 22 reactions and 15 genes.

- ATP + N-acetyl-L-glutamate → ADP + N-acetyl-L-gamma-glutamyl phosphate in the mitochondrion. acetylglutamate kinase (EC 1.2.1.38, 2.7.2.8), encoded by RHTO_01392. Included by getModelFromHomology
- H+ + N-acetyl-L-gamma-glutamyl phosphate + NADPH → 2-acetamido-5-oxopentanoate + NADP(+) + phosphate in the mitochondrion. N-acetyl-g-glutamyl-phosphate reductase (EC 1.2.1.38, 2.7.2.8), encoded by RHTO_01392. Included by getModelFromHomology
- 2-acetamido-5-oxopentanoate + L-glutamate → 2-oxoglutarate + N(2)-acetyl-L-ornithine in the mitochondrion. acteylornithine transaminase (EC 2.6.1.11), encoded by RHTO_07003. Included by getModelFromHomology
- 2-oxoglutarate + L-alanine ⇌ L-glutamate + pyruvate in the mitochondrion. L-alanine transaminase (EC 2.6.1.2), encoded by RHTO_04103. Included by getModelFromHomology
- L-glutamate + oxaloacetate → 2-oxoglutarate + L-aspartate in the mitochondrion. aspartate transaminase (EC 2.6.1.1), encoded by RHTO_01027. Included by getModelFromHomology
- 2-oxoglutarate + erythro-4-hydroxy-L-glutamic acid → 4-hydroxy-2-oxoglutarate + L-glutamate in the mitochondrion. L-erythro-4-hydroxyglutamate:2-oxoglutarate aminotransferase (EC 2.6.1.1), encoded by RHTO_01027. Included by getModelFromHomology
- acetyl-CoA + L-glutamate → coenzyme A + H+ + N-acetyl-L-glutamate in the mitochondrion. N-acteylglutamate synthase (EC 2.3.1.1, 2.3.1.35), encoded by RHTO_05134. Included by getModelFromHomology
- L-glutamate + N(2)-acetyl-L-ornithine → N-acetyl-L-glutamate + ornithine in the mitochondrion. ornithine transacetylase (EC 2.3.1.1, 2.3.1.35), encoded by RHTO_05134. Included by getModelFromHomology
- 3 H+ + H2O + urea-1-carboxylic acid → 2 ammonium + 2 carbon dioxide in the cytoplasm. allophanate hydrolase (EC 3.5.1.54, 6.3.4.6), encoded by RHTO_01350 or RHTO_01732. Included by getModelFromHomology
- H2O + L-arginine → ornithine + urea in the cytoplasm. arginase (EC 3.5.3.1), encoded by RHTO_05160. Included by getModelFromHomology
- carbamoyl phosphate + ornithine → H+ + L-citrulline + phosphate in the cytoplasm. ornithine carbamoyltransferase (EC 2.1.3.3), encoded by RHTO_06326. Included by getModelFromHomology
- ATP + L-aspartate + L-citrulline ⇌ (N(omega)-L-arginino)succinic acid + AMP + diphosphate + H+ in the cytoplasm. argininosuccinate synthase (EC 6.3.4.5), encoded by RHTO_05147. Included by getModelFromHomology
- (N(omega)-L-arginino)succinic acid ⇌ fumarate + L-arginine in the cytoplasm. argininosuccinate lyase (EC 4.3.2.1), encoded by RHTO_00558. Included by getModelFromHomology
- ATP + bicarbonate + urea → ADP + H+ + phosphate + urea-1-carboxylic acid in the cytoplasm. urea carboxylase (EC 3.5.1.54, 6.3.4.6), encoded by RHTO_01350 or RHTO_01732. Included by getModelFromHomology
- 2-oxoglutarate + L-aspartate ⇌ L-glutamate + oxaloacetate in the cytoplasm. aspartate transaminase (EC 2.6.1.1), encoded by RHTO_00425. Included by getModelFromHomology
- H2O + L-glutamate + NAD → 2-oxoglutarate + ammonium + H+ + NADH in the cytoplasm. glutamate dehydrogenase (NAD) (EC 1.4.1.2), encoded by RHTO_07718. Included by getModelFromHomology
- 2-oxoglutarate + ammonium + H+ + NADPH → H2O + L-glutamate + NADP(+) in the cytoplasm. glutamate dehydrogenase (NADP) (EC 1.4.1.4), encoded by RHTO_04650. Included by getModelFromHomology
- ammonium + ATP + L-glutamate → ADP + H+ + L-glutamine + phosphate in the cytoplasm. glutamine synthetase (EC 6.3.1.2), encoded by RHTO_00673. Included by getModelFromHomology
- 2-oxoglutarate + erythro-4-hydroxy-L-glutamic acid → 4-hydroxy-2-oxoglutarate + L-glutamate in the cytoplasm. L-erythro-4-hydroxyglutamate:2-oxoglutarate aminotransferase (EC 2.6.1.1), encoded by RHTO_00425. Included by getModelFromHomology
- 2-oxoglutarate + L-aspartate ⇌ L-glutamate + oxaloacetate in the peroxisome. aspartate transaminase (EC 2.6.1.1), encoded by RHTO_00425. Included by getModelFromHomology
- 3-(4-hydroxyphenyl)pyruvate + L-glutamate → 2-oxoglutarate + L-tyrosine in the peroxisome. tyrosine transaminase (EC 2.6.1.1), encoded by RHTO_00425. Included by getModelFromHomology
- 2-oxoglutarate + erythro-4-hydroxy-L-glutamic acid → 4-hydroxy-2-oxoglutarate + L-glutamate in the peroxisome. L-erythro-4-hydroxyglutamate:2-oxoglutarate aminotransferase (EC 2.6.1.1), encoded by RHTO_00425. Included by getModelFromHomology

Genes: RHTO_01392, RHTO_07003, RHTO_01350, RHTO_01732, RHTO_05160, RHTO_00558, RHTO_05147, RHTO_00425, RHTO_01027, RHTO_07718, RHTO_04650, RHTO_00673, RHTO_04103, RHTO_05134, RHTO_06326